C_symbiosum (DriesClose/Validation-PaRMMoSaHN): alkane oxidation
Organism: an organism or community that the file does not name
25 reactions and 1 gene.

1. 2,5-dioxopentanoate:NADP+ 5-oxidoreductase, EC 1.2.1.3, 1.1.1.70
   H2O + NADP + 2,5-Dioxopentanoate ⇌ 2 H+ + 2-Oxoglutarate + NADPH  (cytosol)
   Genes: NOEMGP_11310

2. Acetaldehyde:NAD+ oxidoreductase, EC 1.2.1.3, 1.1.1.70
   H2O + NAD + Acetaldehyde → 2 H+ + NADH + Acetate  (cytosol)
   Genes: NOEMGP_11310

3. 3-aminopropanal:NAD+ oxidoreductase, EC 1.2.1.3, 1.1.1.70
   2 H+ + NADH + beta-Alanine ⇌ H2O + NAD + 3-Aminopropanal  (cytosol)
   Genes: NOEMGP_11310

4. D-Glyceraldehyde:NAD+ oxidoreductase, EC 1.2.1.3, 1.1.1.70
   H2O + NAD + D-Glyceraldehyde → 2 H+ + NADH + Glycerate  (cytosol)
   Genes: NOEMGP_11310

5. 4-Aminobutyraldehyde:NAD+ oxidoreductase, EC 1.2.1.3, 1.1.1.70
   H2O + NADP + 4-Aminobutanal → 2 H+ + NADPH + GABA  (cytosol)
   Genes: NOEMGP_11310

6. 4-aminobutanal:NAD+ 1-oxidoreductase, EC 1.2.1.3, 1.1.1.70
   H2O + NAD + 4-Aminobutanal → 2 H+ + NADH + GABA  (cytosol)
   Genes: NOEMGP_11310

7. Indole-3-acetaldehyde:NAD+ oxidoreductase, EC 1.2.1.3, 1.1.1.70
   H2O + NAD + Indoleacetaldehyde ⇌ 2 H+ + NADH + Indoleacetate  (cytosol)
   Genes: NOEMGP_11310

8. 2-Propyn-1-al:NAD+ oxidoreductase, EC 1.2.1.3, 1.1.1.70
   H2O + NAD + 2-Propyn-1-al ⇌ 2 H+ + NADH + Propynoate  (cytosol)
   Genes: NOEMGP_11310

9. D-Glucuronolactone:NAD+ oxidoreductase, EC 1.2.1.3, 1.1.1.70
   2 H2O + NAD + Glucurone → 3 H+ + NADH + D-Glucarate  (cytosol)
   Genes: NOEMGP_11310

10. 4-Trimethylammoniobutanal:NAD+ 1-oxidoreductase, EC 1.2.1.3, 1.1.1.70
   H2O + NAD + 4-Trimethylammoniobutanal ⇌ 2 H+ + NADH + gamma-butyrobetaine  (cytosol)
   Genes: NOEMGP_11310

11. 3,4-Dihydroxyphenylacetaldehyde:NAD+ oxidoreductase, EC 1.2.1.3, 1.1.1.70
   H2O + NAD + Protocatechuatealdehyde ⇌ 2 H+ + NADH + Homoprotocatechuate  (cytosol)
   Genes: NOEMGP_11310

12. (S)-Methylmalonate semialdehyde:NAD+ oxidoreductase, EC 1.2.1.3, 1.1.1.70
   H2O + NAD + 3-Oxo-2-methylpropanoate ⇌ 2 H+ + NADH + Methylmalonate  (cytosol)
   Genes: NOEMGP_11310

13. Imidazole acetaldehyde:NAD+ oxidoreductase, EC 1.2.1.3, 1.1.1.70
   H2O + NAD + Imidazole acetaldehyde ⇌ 2 H+ + NADH + 4-Imidazoleacetate  (cytosol)
   Genes: NOEMGP_11310

14. 3alpha,7alpha-Dihydroxy-5beta-cholestan-26-al:NAD+ oxidoreductase, EC 1.2.1.3, 1.1.1.70
   H2O + NAD + 3alpha,7alpha-Dihydroxy-5beta-cholestan-26-al ⇌ 2 H+ + NADH + 3alpha,7alpha-Dihydroxy-5beta-cholestanate  (cytosol)
   Genes: NOEMGP_11310

15. 3,4-Dihydroxymandelaldehyde:NAD+ oxidoreductase, EC 1.2.1.3, 1.1.1.70
   H2O + NAD + 3,4-Dihydroxymandelaldehyde ⇌ 2 H+ + NADH + Dihydroxymandelic acid  (cytosol)
   Genes: NOEMGP_11310

16. 3-Methoxy-4-hydroxyphenylglycolaldehyde:NAD+ oxidoreductase, EC 1.2.1.3, 1.1.1.70
   H2O + NAD + 3-Methoxy-4-hydroxyphenylglycolaldehyde ⇌ 2 H+ + NADH + Vanillylmandelic acid  (cytosol)
   Genes: NOEMGP_11310

17. 5-Hydroxyindoleacetaldehyde:NAD+ oxidoreductase, EC 1.2.1.3, 1.1.1.70
   H2O + NAD + 5-Hydroxyindoleacetaldehyde ⇌ 2 H+ + NADH + 5-Hydroxyindoleacetate  (cytosol)
   Genes: NOEMGP_11310

18. N4-Acetylaminobutanal:NAD+ oxidoreductase, EC 1.2.1.3, 1.1.1.70
   H2O + NAD + N4-Acetylaminobutanal ⇌ 2 H+ + NADH + 4-Acetamidobutanoate  (cytosol)
   Genes: NOEMGP_11310

19. Chloroacetaldehyde:NAD+ oxidoreductase, EC 1.2.1.3, 1.1.1.70
   H2O + NAD + 2-Chloroethanal ⇌ 2 H+ + NADH + Chloroacetic acid  (cytosol)
   Genes: NOEMGP_11310

20. Aldehyde:NAD+ oxidoreductase, EC 1.2.1.3, 1.1.1.70
   H2O + NAD + Perillaldehyde ⇌ 2 H+ + NADH + Perillic acid  (cytosol)
   Genes: NOEMGP_11310

21. 1-octanal dehydrogenase (NAD+), EC 1.2.1.3, 1.1.1.70
   H2O + NAD + octanal ⇌ 2 H+ + NADH + octanoate  (cytosol)
   Genes: NOEMGP_11310

22. fatty aldehyde dehydrogenase, EC 1.2.1.3, 1.1.1.70
   H2O + NAD + 1-Octanal ⇌ 2 H+ + NADH + octanoate  (cytosol)
   Genes: NOEMGP_11310

23. aldehyde dehydrogenase, putative / antiquitin, putative, EC 1.2.1.3, 1.1.1.70
   H2O + NADP + Acetaldehyde → 2 H+ + NADPH + Acetate  (cytosol)
   Genes: NOEMGP_11310

24. 3-Butyn-1-al:NAD+ oxidoreductase, EC 1.2.1.3, 1.1.1.70
   H2O + NAD + 3-Butyn-1-al ⇌ 2 H+ + NADH + 3-Butynoate  (cytosol)
   Genes: NOEMGP_11310

25. ALDEHYDE DEHYDROGENASE, EC 1.2.1.3, 1.1.1.70
   H2O + NAD + 2-Oxopropanal → 2 H+ + Pyruvate + NADH  (cytosol)
   Genes: NOEMGP_11310